A KEGG organism pathway
Organism: Escherichia coli O150:H5 SE15 (commensal) (Prokaryotes > Bacteria > Enterobacteria > Escherichia)
Derived from the reference map by orthology, which does not show that the pathway is active here.

## Interactions and regulation (reference wiring, genes placed by orthology)
ECSF_0850 [ompF]/ECSF_1815 [ompF] activates beta-Lactam antibiotics.
beta-Lactam antibiotics inhibits ECSF_3217 [mrcA], ECSF_0574 [mrdA], ECSF_0094 [ftsI] and the complex of ECSF_0422 [acrB]/ECSF_1275 [acrB] + ECSF_1274 [acrA]/ECSF_0423 [acrA] + ECSF_2877 [tolC]/ECSF_1276 [oprM].
beta-Lactam antibiotics indirectly activates ECSF_0393 [ampG] and ECSF_1311 [oppA] group (ECSF_1311 [oppA], ECSF_1224 [oppA], ECSF_1225 [oppB], ECSF_1226 [oppC], ECSF_1227 [oppD], ECSF_1228 [oppF]).
ECSF_1311 [oppA] group indirectly activates ECSF_1007 [nagZ].
ECSF_0393 [ampG] indirectly activates ECSF_1007 [nagZ].
ECSF_2097 [ompC] activates beta-Lactam antibiotics.
ECSF_4040 [ampC] inhibits beta-Lactam antibiotics.

## Genes
ECSF_0850: conserved hypothetical protein [K09476]
ECSF_1815: conserved hypothetical protein [K09476]
ECSF_2097: outer membrane porin OmpC [K09475]
ECSF_0393: putative transport protein [K08218]
ECSF_1007: putative beta-hexosaminidase [K01207; EC 3.2.1.52]
ECSF_4040: beta-lactamase [K01467; EC 3.5.2.6]
ECSF_1311: murein tripeptide transport protein [K15580]
ECSF_1224: oligopeptide ABC transporter substrate binding component [K15580]
ECSF_1225: oligopeptide ABC transporter permease component [K15581]
ECSF_1226: oligopeptide ABC transporter permease component [K15582]
ECSF_1227: oligopeptide ABC transporter ATP-binding component [K15583]
ECSF_1228: oligopeptide ABC transporter ATP-binding component [K10823]
ECSF_0238: conserved hypothetical protein [K18148]
ECSF_1274: multidrug efflux protein [K03585]
ECSF_0423: acridine efflux pump protein AcrA [K03585]
ECSF_0422: acridine efflux pump protein AcrB [K18138]
ECSF_1275: multidrug efflux protein [K18138]
ECSF_1276: conserved hypothetical protein [K18139]
ECSF_2877: outer membrane channel protein [K12340]
ECSF_3217: peptidoglycan synthetase [K05366; EC 2.4.99.28, 3.4.16.4]
ECSF_0574: penicillin-binding protein 2 [K05515; EC 3.4.16.4]
ECSF_0094: penicillin-binding protein 3 [K03587; EC 3.4.16.4]

This pathway is beta-Lactam resistance - Escherichia coli O150:H5 SE15 (commensal).
KEGG pathway ese01501
Class: Human Diseases > Drug resistance: antimicrobial
